Cardiolipin Biosynthesis CL(22:5(4Z,7Z,10Z,13Z,16Z)/22:5(4Z,7Z,10Z,13Z,16Z)/22:6(4Z,7Z,10Z,13Z,16Z,19Z)/22:5(4Z,7Z,10Z,13Z,16Z)) (SMP0029994, PW030872)

Organism: Homo sapiens
Category: Metabolic

Summary:
Cardiolipin (CL) is an important component of the inner mitochondrial membrane where it constitutes about 20% of the total lipid composition. It is essential for the optimal function of numerous enzymes that are involved in mitochondrial energy metabolism. (Wikipedia) Cardiolipin biosynthesis occurs mainly in the mitochondria, but there also exists an alternative synthesis route for CDP-diacylglycerol that takes place in the endoplasmic reticulum. This second route may supplement this pathway. All membrane-localized enzymes are coloured dark green in the image. First, dihydroxyacetone phosphate (or glycerone phosphate) from glycolysis is used by the cytosolic enzyme glycerol-3-phosphate dehydrogenase [NAD(+)] to synthesize sn-glycerol 3-phosphate. Second, the mitochondrial outer membrane enzyme glycerol-3-phosphate acyltransferase esterifies an acyl-group to the sn-1 position of sn-glycerol 3-phosphate to form 1-acyl-sn-glycerol 3-phosphate (lysophosphatidic acid or LPA). Third, the enzyme 1-acyl-sn-glycerol-3-phosphate acyltransferase converts LPA into phosphatidic acid (PA or 1,2-diacyl-sn-glycerol 3-phosphate) by esterifying an acyl-group to the sn-2 position of the glycerol backbone. PA is then transferred to the inner mitochondrial membrane to continue cardiolipin synthesis. Fourth, magnesium-dependent phosphatidate cytidylyltransferase catalyzes the conversion of PA into CDP-diacylglycerol. Fifth, CDP-diacylglycerol--glycerol-3-phosphate 3-phosphatidyltransferase synthesizes phosphatidylglycerophosphate (PGP). Sixth, phosphatidylglycerophosphatase and protein-tyrosine phosphatase dephosphorylates PGP to form phosphatidylglycerol (PG). Last, cardiolipin synthase catalyzes the synthesis of cardiolipin by transferring a phosphatidyl group from a second CDP-diacylglycerol to PG. It requires a divalent metal cation cofactor.

Reactions and transport:
1. NADH + Dihydroxyacetone phosphate + Hydrogen Ion => NAD + Glycerol 3-phosphate; enzyme: Glycerol-3-phosphate dehydrogenase [NAD(+)], cytoplasmic (GPD1)
2. Osbondoyl-CoA + Glycerol 3-phosphate => Coenzyme A + LPA(22:5(4Z,7Z,10Z,13Z,16Z)/0:0); enzyme: Glycerol-3-phosphate acyltransferase 1, mitochondrial (GPAM)
3. Osbondoyl-CoA + LPA(22:5(4Z,7Z,10Z,13Z,16Z)/0:0) => Coenzyme A + PA(22:5(4Z,7Z,10Z,13Z,16Z)/22:5(4Z,7Z,10Z,13Z,16Z)); enzyme: 1-acyl-sn-glycerol-3-phosphate acyltransferase epsilon (AGPAT5)
4. Cytidine triphosphate + PA(22:5(4Z,7Z,10Z,13Z,16Z)/22:5(4Z,7Z,10Z,13Z,16Z)) => CDP-DG(22:5(4Z,7Z,10Z,13Z,16Z)/22:5(4Z,7Z,10Z,13Z,16Z)) + Pyrophosphate; enzyme: Phosphatidate cytidylyltransferase 2 (CDS2); EC 2.7.7.41
5. CDP-DG(22:5(4Z,7Z,10Z,13Z,16Z)/22:5(4Z,7Z,10Z,13Z,16Z)) + Glycerol 3-phosphate => Cytidine monophosphate + PGP(22:5(4Z,7Z,10Z,13Z,16Z)/22:5(4Z,7Z,10Z,13Z,16Z)); enzyme: CDP-diacylglycerol--glycerol-3-phosphate 3-phosphatidyltransferase, mitochondrial (PGS1); EC 2.7.8.5
6. Water + PGP(22:5(4Z,7Z,10Z,13Z,16Z)/22:5(4Z,7Z,10Z,13Z,16Z)) => Phosphate + PG(22:5(4Z,7Z,10Z,13Z,16Z)/22:5(4Z,7Z,10Z,13Z,16Z)); enzyme: Phosphatidylglycerophosphatase and protein-tyrosine phosphatase 1 (PTPMT1)
7. CDP-DG(22:6(4Z,7Z,10Z,13Z,16Z,19Z)/22:5(4Z,7Z,10Z,13Z,16Z)) + PG(22:5(4Z,7Z,10Z,13Z,16Z)/22:5(4Z,7Z,10Z,13Z,16Z)) => Cytidine monophosphate + CL(22:5(4Z,7Z,10Z,13Z,16Z)/22:5(4Z,7Z,10Z,13Z,16Z)/22:6(4Z,7Z,10Z,13Z,16Z,19Z)/22:5(4Z,7Z,10Z,13Z,16Z)); enzyme: Cardiolipin synthase (CRLS1)

Linked pathways:
Glycolysis via Dihydroxyacetone phosphate

Proteins:
Phosphatidate cytidylyltransferase 2 (CDS2, O95674); Cardiolipin synthase (CRLS1, Q9UJA2); CDP-diacylglycerol--glycerol-3-phosphate 3-phosphatidyltransferase, mitochondrial (PGS1, Q32NB8); Glycerol-3-phosphate acyltransferase 1, mitochondrial (GPAM, Q9HCL2); Glycerol-3-phosphate dehydrogenase [NAD(+)], cytoplasmic (GPD1, P21695); Phosphatidylglycerophosphatase and protein-tyrosine phosphatase 1 (PTPMT1, Q8WUK0); 1-acyl-sn-glycerol-3-phosphate acyltransferase epsilon (AGPAT5, Q9NUQ2)

Metabolites:
CDP-DG(22:5(4Z,7Z,10Z,13Z,16Z)/22:5(4Z,7Z,10Z,13Z,16Z)); CDP-DG(22:6(4Z,7Z,10Z,13Z,16Z,19Z)/22:5(4Z,7Z,10Z,13Z,16Z)); CL(22:5(4Z,7Z,10Z,13Z,16Z)/22:5(4Z,7Z,10Z,13Z,16Z)/22:6(4Z,7Z,10Z,13Z,16Z,19Z)/22:5(4Z,7Z,10Z,13Z,16Z)); Coenzyme A; Cytidine monophosphate; Cytidine triphosphate; Dihydroxyacetone phosphate; Glycerol 3-phosphate; Hydrogen Ion; LPA(22:5(4Z,7Z,10Z,13Z,16Z)/0:0); NAD; NADH; Osbondoyl-CoA; PA(22:5(4Z,7Z,10Z,13Z,16Z)/22:5(4Z,7Z,10Z,13Z,16Z)); PG(22:5(4Z,7Z,10Z,13Z,16Z)/22:5(4Z,7Z,10Z,13Z,16Z)); PGP(22:5(4Z,7Z,10Z,13Z,16Z)/22:5(4Z,7Z,10Z,13Z,16Z)); Phosphate; Pyrophosphate; Water

References:
PMID 16678169, PMID 21173190, PMID 22409430, PMID 18238778, PMID 16460752, PMID 24549054, PMID 7772607, PMID 14702039, PMID 17974005